One subsystem of Path2Models BMID000000142506, a genome-scale metabolic model of Neisseria meningitidis serogroup B (strain G2136): 8 reactions and 13 genes.
The model assigns no subsystems; reactions are grouped by the KEGG pathway of their KEGG reaction, so a group may be only a fragment of its pathway. Arrows are two-way because the pipeline did not curate directions.

1. Succinate-semialdehyde:NAD+ oxidoreductase, EC 1.2.1.16, 1.2.1.24
   2 H(+) + NADH(2-) + succinate(2-) <=> 4-oxobutanoate + H2O + NAD(+)  (intracellular)
   Genes: NMBG2136_1376

2. (R,R)-Butane-2,3-diol:NAD+ oxidoreductase, EC 1.1.1.4
   H(+) + NADH(2-) + (R)-acetoin <=> (R,R)-butane-2,3-diol + NAD(+)  (intracellular)
   Genes: NMBG2136_0542

3. (R)-Acetoin:NAD+ oxidoreductase, EC 1.1.1.303, 1.1.1.4, 1.1.1.5
   H(+) + NADH(2-) + butane-2,3-dione <=> (R)-acetoin + NAD(+)  (intracellular)
   Genes: NMBG2136_0542

4. Succinate-semialdehyde:NADP+ oxidoreductase, EC 1.2.1.16, 1.2.1.79
   2 H(+) + succinate(2-) + NADPH <=> 4-oxobutanoate + H2O + NADP(+)  (intracellular)
   Genes: NMBG2136_1376

5. Succinate:ubiquinone oxidoreductase, EC 1.3.5.1
   succinate(2-) + Ubiquinone <=> Ubiquinol + fumarate(2-)  (intracellular)
   Genes: NMBG2136_0920 or NMBG2136_0921 or NMBG2136_0922 or NMBG2136_0923

6. pyruvate:pyruvate acetaldehydetransferase (decarboxylating), EC 2.2.1.6, 4.1.3.18
   H(+) + 2 pyruvate <=> CO(2) + 2-acetyllactate  (intracellular)
   Genes: NMBG2136_1447 or NMBG2136_1448

7. pyruvate:ferredoxin 2-oxidoreductase (CoA-acetylating), EC 1.2.7.-, 1.2.7.1
   H(+) + CO(2) + reduced ferredoxin + acetyl-CoA(4-) <=> CoA + oxidized ferredoxin + pyruvate  (intracellular)
   Genes: NMBG2136_0919 or NMBG2136_0928 or NMBG2136_1242 or NMBG2136_1243 or NMBG2136_1244

8. Acetyl-CoA:formate C-acetyltransferase, EC 1.97.1.4, 2.3.1.54
   CoA + pyruvate <=> acetyl-CoA(4-) + formate  (intracellular)
   Genes: NMBG2136_0919 or NMBG2136_0928 or NMBG2136_1242 or NMBG2136_1243 or NMBG2136_1244

Subsystem: Butanoate metabolism